Reactions with no subsystem in Lactobacillus amylovorus GRL 1112
Subsystem of AGORA 1.03 Lactobacillus amylovorus GRL 1112, a genome-scale metabolic model of Lactobacillus amylovorus GRL 1112. It holds 5 reactions and 10 genes.

1. ATP synthase (four protons for one ATP)
   ADP [cytosol] + 4 proton [extracellular space] + hydrogenphosphate [cytosol] => ATP [cytosol] + Water [cytosol] + 3 proton [cytosol]
   Genes: 695560.3.peg.802 and 695560.3.peg.803 and 695560.3.peg.804 and 695560.3.peg.805 and 695560.3.peg.806 and 695560.3.peg.807 and 695560.3.peg.808 and 695560.3.peg.809

2. NADH dehydrogenase (menaquinone-8 & 0 protons)
   proton + Menaquinone 8 + Nicotinamide adenine dinucleotide - reduced => Menaquinol 8 + Nicotinamide adenine dinucleotide  (cytosol)
   Genes: g.3001.peg.101 or g.3001.peg.549

3. NADH dehydrogenase (ubiquinone-8 )
   proton + Nicotinamide adenine dinucleotide - reduced + Ubiquinone-8 => Nicotinamide adenine dinucleotide + Ubiquinol-8  (cytosol)
   Genes: g.3001.peg.101 or g.3001.peg.549

4. NADH dehydrogenase (demethylmenaquinone-8 & 0 protons)
   2-Demethylmenaquinone 8 + proton + Nicotinamide adenine dinucleotide - reduced => 2-Demethylmenaquinol 8 + Nicotinamide adenine dinucleotide  (cytosol)
   Genes: g.3001.peg.549 or g.3001.peg.101

5. biomass107
   0.0079397 10-Formyltetrahydrofolate + 0.0079397 2-Demethylmenaquinone 8 + 0.0079397 5-Methyltetrahydrofolate + 0.0079397 acyl carrier protein + 0.0018061 Peptidoglycan polymer (n subunits) + 0.0079397 Adenosylcobalamin + 0.0018061 Anteisoheptadecanoyllipoteichoic acid (n=24), linked, unsubstituted + 0.0018061 Anteisoheptadecanoyllipoteichoic acid (n=24), linked, N-acetyl-D-glucosamine + 0.0018061 Anteisoheptadecanoyllipoteichoic acid (n=24), linked, D-alanine substituted + 0.0018061 Anteisoheptadecanoyllipoteichoic acid (n=24), linked, glucose substituted + 0.26756 L-alanine + 0.0079397 S-Adenosyl-L-methionine + 0.1934 L-argininium(1+) + 0.14833 L-asparagine + 0.14833 L-aspartate(1-) + 41.2914 ATP + 0.0079397 calcium(2+) + 0.0079397 Chloride + 0.0085871 cardiolipin (tetraoctadecanoyl, n-C18:0) + 0.0085871 cardiolipin (14-methyl-hexadecanoyl, anteiso-C17) + 0.0085871 cardiolipin (15-methyl-hexadecanoyl, iso-C17) + 0.0079397 Coenzyme A + 0.0079397 Co2+ + 0.026124 CTP + 0.0079397 Cu2+ + 0.056954 L-cysteine + 0.016611 dATP + 0.010266 dCTP + 0.010266 dGTP + DNA replication + 0.016611 dTTP + 0.0079397 Flavin adenine dinucleotide oxidized + 0.0079397 Fe2+ + 0.0079397 Fe3+ + 0.26101 L-glutamine + 0.26101 L-glutamate(1-) + 0.40933 Glycine + 0.0018061 glycerol teichoic acid (n=45), linked, unsubstituted + 0.0018061 glycerol teichoic acid (n=45), linked, D-ala substituted + 0.0018061 glycerol teichoic acid (n=45), linked, glucose substituted + 0.0079397 Reduced glutathione + 0.042403 GTP + 41.257 proton + 0.081948 L-histidine + 0.0018061 Isoheptadecanoyllipoteichoic acid (n=24), linked, unsubstituted + 0.0018061 Isoheptadecanoyllipoteichoic acid (n=24), linked, N-acetyl-D-glucosamine + 0.0018061 Isoheptadecanoyllipoteichoic acid (n=24), linked, D-alanine substituted + 0.0018061 Isoheptadecanoyllipoteichoic acid (n=24), linked, glucose substituted + 0.27043 L-isoleucine + 0.0079397 potassium + 0.34746 L-leucine + 0.3237 L-lysinium(1+) + 0.1135 L-methionine + 0.0079397 magnesium + 0.0079397 Mn2+ + 0.0079397 Menaquinone 8 + 0.0079397 Nicotinamide adenine dinucleotide + 0.0079397 Nicotinamide adenine dinucleotide phosphate + 0.0085871 phosphatidylethanolamine (dioctadecanoyl, n-C18:0) + 0.0085871 Phosphatidylethanolamine (14-methyl-hexadecanoyl, anteiso-C17) + 0.0085871 Phosphatidylethanolamine (15-methyl-hexadecanoyl, iso-C17) + 0.0085871 Phosphatidylglycerol (dioctadecanoyl, n-C18:0) + 0.0085871 Phosphatidylglycerol (14-methyl-hexadecanoyl, anteiso-C17) + 0.0085871 Phosphatidylglycerol (15-methyl-hexadecanoyl, iso-C17) + 0.17619 L-phenylalanine + 0.0079397 Protoheme + 0.16103 L-proline + Protein biosynthesis + 0.0079397 Putrescine + 0.0079397 Pyridoxal 5-phosphate + 0.0079397 Ubiquinone-8 + 0.0079397 Riboflavin + RNA transcription + 0.21675 L-serine + 0.0079397 Siroheme + 0.0079397 sulfate + 0.0079397 Spermidine + 0.0018061 Stearoyllipoteichoic acid (n=24), linked, unsubstituted + 0.0018061 Stearoyllipoteichoic acid (n=24), linked, N-acetyl-D-glucosamine + 0.0018061 Stearoyllipoteichoic acid (n=24), linked, D-alanine substituted + 0.0018061 Stearoyllipoteichoic acid (n=24), linked, glucose substituted + 0.0018061 minor teichoic acid (acetylgalactosamine glucose phosphate, n=30) + 0.0079397 5,6,7,8-Tetrahydrofolate + 0.0079397 Thiamine diphosphate + 0.18684 L-threonine + 0.054496 L-tryptophan + 0.11104 L-tyrosine + 0.0018061 Undecaprenyl diphosphate + 0.028225 UTP + 0.30772 L-valine + 0.0079397 Zinc => 0.0072242 Peptidoglycan polymer (n-1 subunits) + 41.257 ADP + 0.0079397 apoprotein + Produced biomass + 0.0079397 Cobinamide + 0.0079397 5,6-Dimethylbenzimidazole + 45.354 Water + 41.2491 hydrogenphosphate + 0.1849 Diphosphate  (cytosol)